Cardiolipin Biosynthesis CL(18:1(9Z)/18:0/18:1(9Z)/18:0) (SMP0079152, PW080168)

Organism: Bos taurus
Category: Metabolic

Description
Cardiolipin (CL) is an important component of the inner mitochondrial membrane where it constitutes about 20% of the total lipid composition. It is essential for the optimal function of numerous enzymes that are involved in mitochondrial energy metabolism. (Wikipedia) Cardiolipin biosynthesis occurs mainly in the mitochondria, but there also exists an alternative synthesis route for CDP-diacylglycerol that takes place in the endoplasmic reticulum. This second route may supplement this pathway. All membrane-localized enzymes are coloured dark green in the image. First, dihydroxyacetone phosphate (or glycerone phosphate) from glycolysis is used by the cytosolic enzyme glycerol-3-phosphate dehydrogenase [NAD(+)] to synthesize sn-glycerol 3-phosphate. Second, the mitochondrial outer membrane enzyme glycerol-3-phosphate acyltransferase esterifies an acyl-group to the sn-1 position of sn-glycerol 3-phosphate to form 1-acyl-sn-glycerol 3-phosphate (lysophosphatidic acid or LPA). Third, the enzyme 1-acyl-sn-glycerol-3-phosphate acyltransferase converts LPA into phosphatidic acid (PA or 1,2-diacyl-sn-glycerol 3-phosphate) by esterifying an acyl-group to the sn-2 position of the glycerol backbone. PA is then transferred to the inner mitochondrial membrane to continue cardiolipin synthesis. Fourth, magnesium-dependent phosphatidate cytidylyltransferase catalyzes the conversion of PA into CDP-diacylglycerol. Fifth, CDP-diacylglycerol--glycerol-3-phosphate 3-phosphatidyltransferase synthesizes phosphatidylglycerophosphate (PGP). Sixth, phosphatidylglycerophosphatase and protein-tyrosine phosphatase dephosphorylates PGP to form phosphatidylglycerol (PG). Last, cardiolipin synthase catalyzes the synthesis of cardiolipin by transferring a phosphatidyl group from a second CDP-diacylglycerol to PG. It requires a divalent metal cation cofactor.

Reactions
1. NADH + Dihydroxyacetone phosphate + Hydrogen Ion => NAD + Glycerol 3-phosphate; catalysed by Glycerol-3-phosphate dehydrogenase [NAD(+)], cytoplasmic (GPD1)
2. Oleoyl-CoA + Glycerol 3-phosphate => Coenzyme A + LPA(18:1(9Z)/0:0); catalysed by Dihydroxyacetone phosphate acyltransferase (GNPAT)
3. LPA(18:1(9Z)/0:0) + Stearoyl-CoA => Coenzyme A + PA(18:1(9Z)/18:0); catalysed by 1-acyl-sn-glycerol-3-phosphate acyltransferase delta (AGPAT4)
4. Transport: PA(18:1(9Z)/18:0) [Mitochondrial Outer Membrane] => PA(18:1(9Z)/18:0) [Mitochondrial Inner Membrane]
5. Cytidine triphosphate + PA(18:1(9Z)/18:0) => CDP-DG(18:1(9Z)/18:0) + Pyrophosphate; catalysed by Phosphatidate cytidylyltransferase 2 (CDS2); EC 2.7.7.41
6. CDP-DG(18:1(9Z)/18:0) + Glycerol 3-phosphate => Cytidine monophosphate + PGP(18:1(9Z)/18:0); catalysed by CDP-diacylglycerol--glycerol-3-phosphate 3-phosphatidyltransferase, mitochondrial (PGS1); EC 2.7.8.5
7. Water + PGP(18:1(9Z)/18:0) => PG(18:1(9Z)/18:0) + Phosphate; catalysed by Protein tyrosine phosphatase, mitochondrial 1 (PTPMT1)
8. CDP-DG(18:1(9Z)/18:0) + PG(18:1(9Z)/18:0) => Cytidine monophosphate + CL(18:1(9Z)/18:0/18:1(9Z)/18:0); catalysed by CRLS1 protein (CRLS1)

Linked pathways
Glycolysis via Dihydroxyacetone phosphate

Proteins
Glycerol-3-phosphate dehydrogenase [NAD(+)], cytoplasmic (GPD1, Q5EA88); Phosphatidate cytidylyltransferase 2 (CDS2, A0JNC1); Dihydroxyacetone phosphate acyltransferase (GNPAT, A4IF87); CDP-diacylglycerol--glycerol-3-phosphate 3-phosphatidyltransferase, mitochondrial (PGS1, Q2KJ28); CRLS1 protein (CRLS1, A5PJS7); Protein tyrosine phosphatase, mitochondrial 1 (PTPMT1, Q2NKZ7); 1-acyl-sn-glycerol-3-phosphate acyltransferase delta (AGPAT4, Q5E9R2)

Metabolites
CDP-DG(18:1(9Z)/18:0); CL(18:1(9Z)/18:0/18:1(9Z)/18:0); Coenzyme A; Cytidine monophosphate; Cytidine triphosphate; Dihydroxyacetone phosphate; Glycerol 3-phosphate; Hydrogen Ion; LPA(18:1(9Z)/0:0); NAD; NADH; Oleoyl-CoA; PA(18:1(9Z)/18:0); PG(18:1(9Z)/18:0); PGP(18:1(9Z)/18:0); Phosphate; Pyrophosphate; Stearoyl-CoA; Water